# Cysteine and methionine metabolism - Lactiplantibacillus plantarum WCFS1
KEGG pathway lpl00270
Organism: Lactiplantibacillus plantarum WCFS1 (Prokaryotes > Bacteria > Bacilli > Lactiplantibacillus)
Genes are placed on KEGG's reference pathway by orthology. The organism may not use every step.
Class: Metabolism > Amino acid metabolism

## Methionine biosynthesis, aspartate => homoserine => methionine (module M00017, complete in this genome)
1. L-Aspartate => 4-Phospho-L-aspartate. ATP + L-Aspartate <=> ADP + 4-Phospho-L-aspartate (R00480, EC 2.7.2.4). Catalysed by aspartate kinase: thrA1 (lp_0979), thrA2 (lp_2308).
2. 4-Phospho-L-aspartate => L-Aspartate 4-semialdehyde. L-Aspartate 4-semialdehyde + Orthophosphate + NADP+ <=> 4-Phospho-L-aspartate + NADPH + H+ (R02291, EC 1.2.1.11). Catalysed by aspartate-semialdehyde dehydrogenase: asd2 (lp_2570), asd1 (lp_1346).
3. L-Aspartate 4-semialdehyde <=> L-Homoserine. L-Homoserine + NAD+ <=> L-Aspartate 4-semialdehyde + NADH + H+ (R01773, EC 1.1.1.3). Catalysed by homoserine dehydrogenase: hom2 (lp_0571), hom1 (lp_2535). Alternatively: L-Homoserine + NADP+ <=> L-Aspartate 4-semialdehyde + NADPH + H+ (R01775, EC 1.1.1.3). Catalysed by homoserine dehydrogenase: hom2, hom1.
4. L-Homoserine <=> O-Succinyl-L-homoserine. Succinyl-CoA + L-Homoserine <=> CoA + O-Succinyl-L-homoserine (R01777, EC 2.3.1.46). Catalysed by homoserine O-succinyltransferase/O-acetyltransferase: metA (lp_2537).
5. O-Succinyl-L-homoserine => L-Cystathionine. O-Succinyl-L-homoserine + L-Cysteine <=> L-Cystathionine + Succinate (R03260, EC 2.5.1.48). Catalysed by cystathionine gamma-synthase: cgs (lp_2634).
6. From the product of step 3: L-Homoserine => O-Phospho-L-homoserine. ATP + L-Homoserine <=> ADP + O-Phospho-L-homoserine (R01771, EC 2.7.1.39). Catalysed by homoserine kinase: thrB (lp_0572).
7. O-Phospho-L-homoserine => L-Cystathionine. Reaction R13363. No gene is listed for this step.
8. L-Cystathionine => L-Homocysteine. L-Cystathionine + H2O <=> L-Homocysteine + Ammonia + Pyruvate (R01286, EC 4.4.1.13). Catalysed by cysteine-S-conjugate beta-lyase: cblB (lp_0255); cysteine-S-conjugate beta-lyase: cblA3 (lp_3517), cblA1 (lp_2751), cblA2 (lp_2888).
9. L-Homocysteine => L-Methionine. 5-Methyltetrahydrofolate + L-Homocysteine <=> Tetrahydrofolate + L-Methionine (R00946, EC 2.1.1.13). Catalysed by methionine synthase / methylenetetrahydrofolate reductase (NADH): lp_1374. Alternatively: 5-Methyltetrahydropteroyltri-L-glutamate + L-Homocysteine <=> Tetrahydropteroyltri-L-glutamate + L-Methionine (R04405, EC 2.1.1.14). Catalysed by 5-methyltetrahydropteroyltriglutamate--homocysteine methyltransferase: metE (lp_1375).

## Cysteine biosynthesis, serine => cysteine (module M00021, complete in this genome)
1. L-Serine <=> O-Acetyl-L-serine. L-Serine + Acetyl-CoA <=> O-Acetyl-L-serine + CoA (R00586, EC 2.3.1.30). Catalysed by serine O-acetyltransferase: cysE (lp_0254).
2. O-Acetyl-L-serine + Hydrogen sulfide => L-Cysteine. O-Acetyl-L-serine + Hydrogen sulfide <=> L-Cysteine + Acetate (R00897, EC 2.5.1.47). Catalysed by cysteine synthase: cbs (lp_0256).

## Cysteine biosynthesis, methionine => cysteine (module M00609, partly present)
1. L-Methionine => S-Adenosyl-L-methionine. Orthophosphate + Diphosphate + S-Adenosyl-L-methionine <=> ATP + L-Methionine + H2O (R00177, EC 2.5.1.6). Catalysed by S-adenosylmethionine synthetase: metK (lp_1301).
2. S-Adenosyl-L-methionine => S-Adenosyl-L-homocysteine. Reaction R10404. No gene is listed for this step.
3. S-Adenosyl-L-homocysteine => S-Ribosyl-L-homocysteine. S-Adenosyl-L-homocysteine + H2O <=> S-Ribosyl-L-homocysteine + Adenine (R00194, EC 3.2.2.9). Catalysed by adenosylhomocysteine nucleosidase: mtn (lp_2181).
4. S-Ribosyl-L-homocysteine => L-Homocysteine. S-Ribosyl-L-homocysteine <=> (S)-4,5-Dihydroxypentane-2,3-dione + L-Homocysteine (R01291, EC 4.4.1.21). Catalysed by S-ribosylhomocysteine lyase: luxS (lp_0774).
5. L-Homocysteine => L-Cystathionine. Reaction R10305. No gene is listed for this step.
6. L-Cystathionine <=> L-Cysteine. Reaction R01001. No gene is listed for this step.

## Further reactions
5'-Methylthioadenosine => 5-Methylthio-D-ribose. 5'-Methylthioadenosine + H2O <=> Adenine + 5-Methylthio-D-ribose (R01401, EC 3.2.2.9). Catalysed by adenosylhomocysteine nucleosidase: mtn.
4-Methylthio-2-oxobutanoic acid <=> L-Methionine. L-Glutamine + 4-Methylthio-2-oxobutanoic acid <=> 2-Oxoglutaramate + L-Methionine (R12507, EC 2.6.1.117). Catalysed by L-glutamine---4-(methylsulfanyl)-2-oxobutanoate aminotransferase: dapC (lp_0339).
Methanethiol => L-Methionine. O-Acetyl-L-homoserine + Methanethiol <=> L-Methionine + Acetate (R00651, EC 2.5.1.49). Catalysed by O-acetylhomoserine (thiol)-lyase: oahS (lp_2536).
L-Homocysteine => L-Methionine. S-Methyl-L-methionine + L-Homocysteine <=> 2 L-Methionine (R11063, EC 2.1.1.10). Catalysed by homocysteine S-methyltransferase: metH (lp_1298).
L-Homoserine => O-Acetyl-L-homoserine. Acetyl-CoA + L-Homoserine <=> CoA + O-Acetyl-L-homoserine (R01776, EC 2.3.1.31). Catalysed by homoserine O-succinyltransferase/O-acetyltransferase: metA.
O-Acetyl-L-homoserine => L-Homocysteine. O-Acetyl-L-homoserine + Hydrogen sulfide <=> L-Homocysteine + Acetate (R01287, EC 2.5.1.49). Catalysed by O-acetylhomoserine (thiol)-lyase: oahS.
O-Acetyl-L-homoserine => L-Homocysteine. O-Acetyl-L-homoserine + Thiosulfate + Thioredoxin + H+ <=> L-Homocysteine + Sulfite + Thioredoxin disulfide + Acetate (R02026). Catalysed by cystathionine gamma-synthase: cgs; O-acetylhomoserine (thiol)-lyase: oahS.
O-Acetyl-L-homoserine => L-Cystathionine. O-Acetyl-L-homoserine + L-Cysteine <=> L-Cystathionine + Acetate (R03217, EC 2.5.1.48). Catalysed by cystathionine gamma-synthase: cgs.
O-Succinyl-L-homoserine => 2-Oxobutanoate. O-Succinyl-L-homoserine + H2O <=> 2-Oxobutanoate + Succinate + Ammonia (R00999, EC 2.5.1.48). Catalysed by cystathionine gamma-synthase: cgs.
2-Oxobutanoate <=> (S)-2-Aminobutanoate. (S)-2-Aminobutanoate + 2-Oxoglutarate <=> 2-Oxobutanoate + L-Glutamate (R10991, EC 2.6.1.42). Catalysed by branched-chain amino acid aminotransferase: bcaT (lp_2390).
(S)-2-Aminobutanoate => gamma-L-Glutamyl-L-2-aminobutyrate. ATP + L-Glutamate + (S)-2-Aminobutanoate <=> ADP + Orthophosphate + gamma-L-Glutamyl-L-2-aminobutyrate (R10993, EC 6.3.2.2). Catalysed by glutamate---cysteine ligase: gshA (lp_2324), gshAB (lp_2336).
O-Succinyl-L-homoserine => L-Homocysteine. O-Succinyl-L-homoserine + Hydrogen sulfide <=> L-Homocysteine + Succinate (R01288, EC 2.5.1.48). Catalysed by cystathionine gamma-synthase: cgs.
L-Cysteine <=> Pyruvate. L-Cysteine + H2O <=> Hydrogen sulfide + Pyruvate + Ammonia (R00782, EC 4.4.1.13). Catalysed by cysteine-S-conjugate beta-lyase: cblB; cysteine-S-conjugate beta-lyase: cblA3, cblA1, cblA2.
Mercaptopyruvate => 3-Mercaptolactate. 3-Mercaptolactate + NAD+ <=> Mercaptopyruvate + NADH + H+ (R03104, EC 1.1.1.27). Catalysed by L-lactate dehydrogenase: ldhL1 (lp_0537), hicD3 (lp_2349), ldhL2 (lp_1101), hicD2 (lp_1245), hicD1 (lp_0350).
L-Cystine => Thiocysteine. L-Cystine + H2O <=> Pyruvate + Ammonia + Thiocysteine (R02408, EC 4.4.1.13). Catalysed by cysteine-S-conjugate beta-lyase: cblB; cysteine-S-conjugate beta-lyase: cblA3, cblA1, cblA2.
L-Serine => Dehydroalanine. L-Serine <=> Dehydroalanine + H2O (R00590, EC 4.3.1.17). Catalysed by L-serine dehydratase: sdhB (lp_0505), sdhA (lp_0506).
O-Phospho-L-serine <=> 3-Phosphonooxypyruvate. O-Phospho-L-serine + 2-Oxoglutarate <=> 3-Phosphonooxypyruvate + L-Glutamate (R04173, EC 2.6.1.52). Catalysed by phosphoserine aminotransferase: serC (lp_0204).
3-Phosphonooxypyruvate <=> 3-Phospho-D-glycerate. 3-Phospho-D-glycerate + NAD+ <=> 3-Phosphonooxypyruvate + NADH + H+ (R01513, EC 1.1.1.95). Catalysed by D-3-phosphoglycerate dehydrogenase / 2-oxoglutarate reductase: serA (lp_0203).
O-Phospho-L-serine => L-Cysteine. O-Phospho-L-serine + Hydrogen sulfide <=> L-Cysteine + Orthophosphate (R07274, EC 2.5.1.47). Catalysed by cysteine synthase: cbs.
L-Methionine S-oxide => L-Methionine. L-Methionine + Thioredoxin disulfide + H2O <=> L-Methionine S-oxide + Thioredoxin (R02025, EC 1.8.4.14). Catalysed by L-methionine (R)-S-oxide reductase: lp_2330.

## Modules complete in this genome
Cysteine biosynthesis, serine => cysteine (M00021)
Methionine biosynthesis, aspartate => homoserine => methionine (M00017)
